Starch and sucrose metabolism in Borrelia crocidurae str. Achema
Subsystem of 1155096.3 (emmamglass/PATHGENN), a genome-scale metabolic model of Borrelia crocidurae str. Achema. It holds 6 reactions and 8 genes.
The model file names no subsystems; reactions are grouped by the subsystem or pathway that their identifiers have in BiGG, VMH, KEGG or MetaCyc, so a group may be only a fragment of its pathway.
Identifiers like bcw:Q7M_1360 are KEGG genes, often of other species, which seem to stand in for this genome's matching genes.

- Maltose + Protein N-pros-phosphohistidine <=> maltose-6-phosphate + Protein histidine in the cytosol. Protein-N(pai)-phosphohistidine:sugar N(pai)-phosphotransferase (EC 2.7.1.69), encoded by bcw:Q7M_1360 or bcw:Q7M_653 or bcw:Q7M_122 or bcw:Q7M_567.
- TRHL + Protein N-pros-phosphohistidine <=> Trehalose 6-phosphate + Protein histidine in the cytosol. rxn11965 (EC 2.7.1.69), encoded by bcw:Q7M_567.
- Sucrose + Protein N-pros-phosphohistidine <=> 6-Phosphosucrose + Protein histidine in the cytosol. R06212 (EC 2.7.1.69), encoded by ehl:EHLA_2444.
- Amylose + Glucose-1-phosphate <=> Starch + Phosphate in the cytosol. 1,4-alpha-D-Glucan:orthophosphate alpha-D-glucosyltransferase (EC 2.4.1.1), encoded by bcw:Q7M_166.
- UDPglucuronate <=> UDPgalacturonate in the cytosol. UDP glucuronic epimerase (EC 5.1.3.6), encoded by bcw:Q7M_449.
- H2O + TRHL <=> 2 D-Glucose in the cytosol. Alpha,Alpha-Trehalase (Vacuolar) (EC 3.2.1.28), encoded by kln:LH22_14470.